Membrane Lipid Metabolism in an organism or community that the file does not name
Subsystem of SRR9220386.asm1 (Gibbons-Lab/2021_microbiome_course_data), a genome-scale metabolic model of an organism or community that the file does not name. It holds 25 reactions and 10 genes.
The model file names no subsystems; reactions are grouped by the subsystem or pathway that their identifiers have in BiGG, VMH, KEGG or MetaCyc, so a group may be only a fragment of its pathway.

- 3-Oxooctadecanoyl-CoA + CoA <=> Acetyl-CoA + Palmitoyl-CoA (n-C16:0CoA) in the cytosol. Acetyl-CoA acyltransferase (hexadecanoyl-CoA), (r), encoded by k141_20_118.
- 2 Acetyl-CoA <=> Acetoacetyl-CoA + CoA in the cytosol. Acetyl-CoA C-acetyltransferase (EC 2.3.1.9), encoded by k141_20_118.
- Acetoacetyl-CoA + H+ + NADH <=> (S)-3-Hydroxybutanoyl-CoA + NAD+ in the cytosol. 3-hydroxyacyl-CoA dehydrogenase (acetoacetyl-CoA) (EC 1.1.1.35), encoded by k141_42_39.
- (S)-3-Hydroxybutanoyl-CoA <=> Crotonoyl-CoA + H2O in the cytosol. 3-hydroxyacyl-CoA dehydratase (3-hydroxybutanoyl-CoA) (EC 4.2.1.150, 4.2.1.17, 4.2.1.55), encoded by k141_55_188.
- Acetyl-CoA + Butanoyl-CoA <=> 3-Oxohexanoyl-CoA + CoA in the cytosol. Acetyl-CoA C-acyltransferase (butanoyl-CoA) (r) (EC 2.3.1.16, 2.3.1.9), encoded by k141_20_118.
- Acetyl-CoA + Hexanoyl-CoA (n-C6:0CoA) <=> 3-Oxooctanoyl-CoA + CoA in the cytosol. Acetyl-CoA C-acyltransferase (hexanoyl-CoA) (r) (EC 2.3.1.9), encoded by k141_20_118.
- Acetyl-CoA + Octanoyl-CoA (n-C8:0CoA) <=> 3-Oxodecanoyl-CoA + CoA in the cytosol. Acetyl-CoA C-acyltransferase (octanoyl-CoA) (r) (EC 2.3.1.16, 2.3.1.9), encoded by k141_20_118.
- Acetyl-CoA + Decanoyl-CoA (n-C10:0CoA) <=> 3-Oxododecanoyl-CoA + CoA in the cytosol. Acetyl-CoA C-acyltransferase (decanoyl-CoA) (r) (EC 2.3.1.9), encoded by k141_20_118.
- Acetyl-CoA + Dodecanoyl-CoA (n-C12:0CoA) <=> 3-Oxotetradecanoyl-CoA + CoA in the cytosol. Acetyl-CoA C-acyltransferase (dodecanoyl-CoA) (r) (EC 2.3.1.16, 2.3.1.9), encoded by k141_20_118.
- Acetyl-CoA + Tetradecanoyl-CoA (n-C14:0CoA) <=> 3-Oxohexadecanoyl-CoA + CoA in the cytosol. Acetyl-CoA C-acyltransferase (tetradecanoyl-CoA) (r) (EC 2.3.1.155, 2.3.1.16, 2.3.1.9), encoded by k141_20_118.
- Acetyl-CoA + ATP + Bicarbonate => ADP + H+ + Malonyl CoA + Phosphate in the cytosol. Acetyl-CoA carboxylase (EC 6.4.1.2), encoded by k141_47_22 or k141_47_23 or k141_47_24 or k141_6_119 or (k141_47_22 and k141_47_23) or (k141_47_22 and k141_47_24) or (k141_47_20 and k141_47_22 and k141_47_23 and k141_47_24) or (k141_47_20 and k141_47_22 and k141_47_23 and k141_47_24 and k141_6_119).
- Acyl carrier protein + Malonyl CoA <=> CoA + Malonyl-[acyl-carrier protein] in the cytosol. Malonyl-CoA-ACP transacylase (EC 2.3.1.-, 2.3.1.0, 2.3.1.39, 2.3.1.85, 2.3.1.86), encoded by k141_42_71 or k141_47_17 or (k141_42_71 and k141_47_17).
- Acetyl-CoA + Propanoyl-CoA <=> 3-Ocopentanoyl-CoA + CoA in the cytosol. Acetyl-CoA C-acyltransferase (3-oxovaleryl-CoA), encoded by k141_20_118.
- 3-Ocopentanoyl-CoA + H+ + NADH <=> 3-Hydroxypentoyl-CoA + NAD+ in the cytosol. 3-hydroxyacyl-CoA dehydrogenase (3-hydroxyacyl-CoA dehydrogenase (3-oxovaleryl-CoA)), no gene assigned.
- 3-Hydroxypentoyl-CoA <=> H2O + Pent-2-enoyl-CoA in the cytosol. 3-hydroxyacyl-CoA dehydratase (3-hydroxypentanoyl-CoA), encoded by k141_55_188.
- Tetradecenoyl-CoA (n-C14:1CoA) <=> Trans-Tetradec-2-enoyl-CoA in the cytosol. 3-cis-2-trans-enoyl-CoA isomerase (EC 5.3.3.8), encoded by k141_55_188.
- (S)-3-Hydroxytetradecanoyl-CoA <=> H2O + Trans-Tetradec-2-enoyl-CoA in the cytosol. 3-hydroxyacyl-CoA dehydratase (3-hydroxytetradecanoyl-CoA) (EC 4.2.1.17, 4.2.1.74), encoded by k141_55_188.
- Hexadecenoyl-CoA (n-C16:1CoA) <=> Trans-Hexadec-2-enoyl-CoA in the cytosol. 3-cis-2-trans-enoyl-CoA isomerase (EC 5.3.3.8), encoded by k141_55_188.
- (S)-3-Hydroxyhexadecanoyl-CoA <=> H2O + Trans-Hexadec-2-enoyl-CoA in the cytosol. 3-hydroxyacyl-CoA dehydratase (3-hydroxyhexadecanoyl-CoA) (EC 4.2.1.17, 4.2.1.74), encoded by k141_55_188.
- Octadecenoyl-CoA (n-C18:1CoA) <=> Trans-Octadec-2-enoyl-CoA in the cytosol. 3-cis-2-trans-enoyl-CoA isomerase (EC 5.3.3.8), encoded by k141_55_188.
- (S)-3-Hydroxyoctadecanoyl-CoA <=> H2O + Trans-Octadec-2-enoyl-CoA in the cytosol. 3-hydroxyacyl-CoA dehydratase (3-hydroxyoctadecanoyl-CoA) (EC 4.2.1.134, 4.2.1.17), encoded by k141_55_188.
- (S)-3-Hydroxyhexanoyl-CoA <=> H2O + Trans-Hex-2-enoyl-CoA in the cytosol. 3-hydroxyacyl-CoA dehydratase (3-hydroxyhexanoyl-CoA) (EC 4.2.1.17, 4.2.1.74), encoded by k141_55_188.
- (S)-3-Hydroxyoctanoyl-CoA <=> H2O + Trans-Oct-2-enoyl-CoA in the cytosol. 3-hydroxyacyl-CoA dehydratase (3-hydroxyoctanoyl-CoA) (EC 4.2.1.17, 4.2.1.74), encoded by k141_55_188.
- (S)-3-Hydroxydecanoyl-CoA <=> Trans-Dec-2-enoyl-CoA + H2O in the cytosol. 3-hydroxyacyl-CoA dehydratase (3-hydroxydecanoyl-CoA) (EC 4.2.1.17, 4.2.1.74), encoded by k141_55_188.
- (S)-3-Hydroxydodecanoyl-CoA <=> Trans-Dodec-2-enoyl-CoA + H2O in the cytosol. 3-hydroxyacyl-CoA dehydratase (3-hydroxydodecanoyl-CoA) (EC 4.2.1.17, 4.2.1.74), encoded by k141_55_188.